Tyrosine, Tryptophan, and Phenylalanine Metabolism in an organism or community that the file does not name
Subsystem of 459_or_mb1_mdr_rdr_dp_mb2_lib_bz_fix (JorgeAEP/JorgeEspejel_MasterThesis), a genome-scale metabolic model of an organism or community that the file does not name. It holds 20 reactions and 36 genes.
The model file names no subsystems; reactions are grouped by the subsystem or pathway that their identifiers have in BiGG, VMH, KEGG or MetaCyc, so a group may be only a fragment of its pathway.

1. Aldehyde dehydrogenase  indole 3 acetaldehyde  NADP (ALDD20y), EC 1.2.1.5
   H2O + Indole 3 acetaldehyde + NADP+ → 2 H+ + Indole 3 acetate + NADPH  (cytosol)
   Genes: FOINLA_01757 or FOINLA_05134 or FOINLA_05312

2. Anthranilate phosphoribosyltransferase (ANPRT), EC 2.4.2.18
   Anthranilate + 5-Phospho-alpha-D-ribose 1-diphosphate → Diphosphate + N-(5-Phospho-D-ribosyl)anthranilate  (cytosol)
   Genes: FOINLA_04307

3. Phosphoribosylanthranilate isomerase (irreversible) (PRAIi), EC 5.3.1.24
   N-(5-Phospho-D-ribosyl)anthranilate → 1-(2-Carboxyphenylamino)-1-deoxy-D-ribulose 5-phosphate  (cytosol)
   Genes: FOINLA_00208 or FOINLA_02594

4. Indole-3-glycerol-phosphate synthase (IGPS), EC 4.1.1.48
   1-(2-Carboxyphenylamino)-1-deoxy-D-ribulose 5-phosphate + H+ → C'-(3-Indolyl)-glycerol 3-phosphate + CO2 + H2O  (cytosol)
   Genes: FOINLA_04306

5. Tryptophan synthase (indoleglycerol phosphate) (TRPS1), EC 4.2.1.20
   C'-(3-Indolyl)-glycerol 3-phosphate + L-Serine → Glyceraldehyde 3-phosphate + H2O + L-Tryptophan  (cytosol)
   Genes: FOINLA_02595

6. Tryptophan synthase (indoleglycerol phosphate) (TRPS3), EC 4.1.2.8, 4.2.1.20
   C'-(3-Indolyl)-glycerol 3-phosphate → Glyceraldehyde 3-phosphate + Indole  (cytosol)
   Genes: FOINLA_02595 and FOINLA_02596

7. Tryptophan synthase (indole) (TRPS2), EC 4.2.1.122, 4.2.1.20
   Indole + L-Serine → H2O + L-Tryptophan  (cytosol)
   Genes: FOINLA_02595 or (FOINLA_02595 and FOINLA_02596)

8. 3-deoxy-D-arabino-heptulosonate 7-phosphate synthetase (DDPA), EC 2.5.1.54
   D-Erythrose 4-phosphate + H2O + Phosphoenolpyruvate → 2-Dehydro-3-deoxy-D-arabino-heptonate 7-phosphate + Phosphate  (cytosol)
   Genes: FOINLA_04573

9. 3-dehydroquinate synthase (DHQS), EC 4.2.3.4
   2-Dehydro-3-deoxy-D-arabino-heptonate 7-phosphate → 3-Dehydroquinate + Phosphate  (cytosol)
   Genes: FOINLA_01873 or FOINLA_03447

10. 3-dehydroquinate dehydratase, irreversible (DHQTi), EC 4.2.1.10
   3-Dehydroquinate → 3-Dehydroshikimate + H2O  (cytosol)
   Genes: FOINLA_00902 or FOINLA_01795 or FOINLA_03447 or FOINLA_04003

11. Shikimate dehydrogenase (SHK3Dr), EC 1.1.1.25, 1.1.1.282
   3-Dehydroshikimate + H+ + NADPH ⇌ NADP+ + Shikimate  (cytosol)
   Genes: FOINLA_02569 or FOINLA_03447 or FOINLA_07252

12. Shikimate kinase (SHKK), EC 2.7.1.71
   ATP + Shikimate → ADP + H+ + Shikimate 5-phosphate  (cytosol)
   Genes: FOINLA_01874 or FOINLA_03447

13. 3-phosphoshikimate 1-carboxyvinyltransferase (PSCVT), EC 2.5.1.19
   Phosphoenolpyruvate + Shikimate 5-phosphate ⇌ 5-O-(1-Carboxyvinyl)-3-phosphoshikimate + Phosphate  (cytosol)
   Genes: FOINLA_02788 or FOINLA_03447

14. Chorismate synthase (CHORS), EC 4.2.3.5
   5-O-(1-Carboxyvinyl)-3-phosphoshikimate → Chorismate + Phosphate  (cytosol)
   Genes: FOINLA_03499

15. Chorismate mutase (CHORM), EC 5.4.99.5
   Chorismate → Prephenate  (cytosol)
   Genes: FOINLA_02431 or FOINLA_02749

16. Prephenate dehydrogenase (PPND), EC 1.3.1.12
   NAD+ + Prephenate → 3-(4-Hydroxyphenyl)pyruvate + CO2 + NADH  (cytosol)
   Genes: FOINLA_01858 or FOINLA_02431 or FOINLA_02788

17. Tyrosine transaminase (TYRTA), EC 2.6.1.1, 2.6.1.5, 2.6.1.57, 2.6.1.9
   2-Oxoglutarate + L-Tyrosine ⇌ 3-(4-Hydroxyphenyl)pyruvate + L-Glutamate  (cytosol)
   Genes: FOINLA_01602 or FOINLA_01859 or FOINLA_02488 or FOINLA_02508 or FOINLA_02869 or FOINLA_03143 or FOINLA_03613 or FOINLA_03717 or FOINLA_04005 or FOINLA_04729 or FOINLA_05281 or FOINLA_05560

18. Tyrosine transaminase  irreversible (TYRTAi), EC 2.6.1.1, 2.6.1.5, 2.6.1.57, 2.6.1.9
   3-(4-Hydroxyphenyl)pyruvate + L-Glutamate → 2-Oxoglutarate + L-Tyrosine  (cytosol)
   Genes: FOINLA_02488 or FOINLA_02508 or FOINLA_05819

19. Phenylalanine transaminase (PHETA1), EC 2.6.1.1, 2.6.1.5, 2.6.1.57, 2.6.1.9
   2-Oxoglutarate + L-Phenylalanine ⇌ L-Glutamate + Phenylpyruvate  (cytosol)
   Genes: FOINLA_01602 or FOINLA_01859 or FOINLA_02488 or FOINLA_02508 or FOINLA_02869 or FOINLA_03143 or FOINLA_03613 or FOINLA_03717 or FOINLA_04005 or FOINLA_04729 or FOINLA_05281 or FOINLA_05560 or FOINLA_05819

20. Prephenate dehydratase (PPNDH), EC 4.2.1.51, 4.2.1.91
   H+ + Prephenate → CO2 + H2O + Phenylpyruvate  (cytosol)
   Genes: FOINLA_02431 or FOINLA_02749